Starch and sucrose metabolism in Homo sapiens
Subsystem of blankName (saracardoso/Metabolic_Models), a genome-scale metabolic model of Homo sapiens. It holds 38 reactions and 31 genes.

reaction | equation | compartment | EC | gene rule | PMID
MAR04122 | H2O + 2 NAD+ + UDP-glucose → 3 H+ + 2 NADH + UDP-glucuronate | cytosol | 1.1.1.22 | UGDH | 9737970, 9850599
MAR04837 | H2O + trehalose → 2 glucose | extracellular | 3.2.1.28 | TREH or PGGHG | 5125320, 8222277, 8773341, 9427547 Closed in the default model.
MAR09727 | UDP-glucose → H+ + UDP + glycogen | cytosol | 2.4.1.11 | GYS1 or GYS2 or PPP1R3C or PPP1R3B | - Closed in the default model.
MAR08568 | H2O + maltodecaose → fructose + maltononaose | cytosol | 3.2.1.1 | LYZL1 or AMY1B or AMY1C or AMY1A or AMY2B or AMY2A | - Closed in the default model.
MAR08570 | 2 H2O + maltononaose → 2 fructose + maltoheptaose | cytosol | 3.2.1.1 | LYZL1 or AMY1B or AMY1C or AMY1A or AMY2B or AMY2A | - Closed in the default model.
MAR08572 | H2O + maltoheptaose → fructose + maltohexaose | cytosol | 3.2.1.1 | LYZL1 or AMY1B or AMY1C or AMY1A or AMY2B or AMY2A | - Closed in the default model.
MAR08574 | H2O + maltohexaose → fructose + maltopentaose | cytosol | 3.2.1.1 | LYZL1 or AMY1B or AMY1C or AMY1A or AMY2B or AMY2A | - Closed in the default model.
MAR08576 | H2O + maltopentaose → fructose + maltotetraose | cytosol | 3.2.1.1 | LYZL1 or AMY1B or AMY1C or AMY1A or AMY2B or AMY2A | - Closed in the default model.
MAR08578 | H2O + maltotetraose → fructose + maltotriose | cytosol | 3.2.1.1 | LYZL1 or AMY1B or AMY1C or AMY1A or AMY2B or AMY2A | -
MAR08591 | H2O + maltotriose → glucose + maltose | cytosol | 3.2.1.20 | GANC or MGAM | -
MAR08582 | H2O + maltose → 2 fructose | cytosol | 3.2.1.1 | LYZL1 or AMY1B or AMY1C or AMY1A or AMY2B or AMY2A | - Closed in the default model.
MAR08587 | H2O + maltose → 2 glucose | cytosol | 3.2.1.20 | GANC or MGAM | - Closed in the default model.
MAR08580 | H2O + maltotriose → fructose + maltose | cytosol | 3.2.1.1 | LYZL1 or AMY1B or AMY1C or AMY1A or AMY2B or AMY2A | - Closed in the default model.
MAR08569 | H2O + maltodecaose → glucose + maltononaose | extracellular | 3.2.1.1 | LYZL1 or AMY1B or AMY1C or AMY1A or AMY2B or AMY2A | - Closed in the default model.
MAR08571 | 2 H2O + maltononaose → 2 glucose + maltoheptaose | extracellular | 3.2.1.1 | LYZL1 or AMY1B or AMY1C or AMY1A or AMY2B or AMY2A | - Closed in the default model.
MAR08573 | H2O + maltoheptaose → glucose + maltohexaose | extracellular | 3.2.1.1 | LYZL1 or AMY1B or AMY1C or AMY1A or AMY2B or AMY2A | - Closed in the default model.
MAR08575 | H2O + maltohexaose → glucose + maltopentaose | extracellular | 3.2.1.1 | LYZL1 or AMY1B or AMY1C or AMY1A or AMY2B or AMY2A | - Closed in the default model.
MAR08577 | H2O + maltopentaose → glucose + maltotetraose | extracellular | 3.2.1.1 | LYZL1 or AMY1B or AMY1C or AMY1A or AMY2B or AMY2A | - Closed in the default model.
MAR08579 | H2O + maltotetraose → glucose + maltotriose | extracellular | 3.2.1.1 | LYZL1 or AMY1B or AMY1C or AMY1A or AMY2B or AMY2A | - Closed in the default model.
MAR08581 | H2O + maltotriose → glucose + maltose | extracellular | 3.2.1.1 | LYZL1 or AMY1B or AMY1C or AMY1A or AMY2B or AMY2A | - Closed in the default model.
MAR03989 | H2O + maltose → 2 glucose | extracellular | 3.2.1.20 | CAPN3 or GAA or GANC or MGAM | 1885588, 2141837, 3128290, 6362728, 7358666 Closed in the default model.
MAR08592 | H2O + maltotriose → glucose + maltose | lysosome | 3.2.1.20 | GAA | - Closed in the default model.
MAR08589 | H2O + maltose → 2 glucose | lysosome | 3.2.1.20 | GAA | - Closed in the default model.
MAR08583 | 8 H2O + starch structure 1 → 8 glucose + starch structure 2 | extracellular | 3.2.1.3 | MGAM | - Closed in the default model.
MAR08584 | H2O + starch structure 2 → glucose + maltose | extracellular | 3.2.1.10 | SI | - Closed in the default model.
Alpha-Amylase, Extracellular (Glygn2 -> Glygn4) | 8 H2O + glycogenin G4G7 → 8 glucose + Glycogen, Structure 4 (Glycogenin-1,6-{2[1,4-Glc], [1,4-Glc]}) | extracellular | 3.2.1.1 | (SLC7A9 and SLC3A1) or SLC3A2 or AMY1B or AMY1C or AMY1A or AMY2B or AMY2A | - Closed in the default model.
Oligo-1, 6-Glucosidase (Glygn4 -> Glygn5), Extracellular | H2O + Glycogen, Structure 4 (Glycogenin-1,6-{2[1,4-Glc], [1,4-Glc]}) → glucose + Glycogen, Structure 5 (Glycogenin-2[1,4-Glc]) | extracellular | 3.2.1.10 | SI | - Closed in the default model.
Alpha, Alpha-Trehalase | H2O + trehalose → 2 glucose | cytosol | 3.2.1.28 | TREH or PGGHG | - Closed in the default model.
UDPglucose Pyrophosphohydrolase | H2O + UDP-glucose → 2 H+ + UMP + glucose-1-phosphate | extracellular | 3.6.1.45 | ENPP3 or ENPP1 | 11579996, 11946484, 12429023, 12846830, 1315502, 2822037, 2848456, 3001038, 4403504, 7532398, 7860751, 8001561
MAR05395 | glycogenin + 8 UDP-glucose → glycogenin G8 + 8 H+ + 8 UDP | cytosol | 2.4.1.186 | GYG2 or GYG1 | 12133002, 4475632, 5810070
MAR05396 | glycogenin G8 + 3 UDP-glucose → glycogenin G11 + 3 H+ + 3 UDP | cytosol | 2.4.1.11 | GYG2 or GYS1 or GYS2 or GYG1 | 12133002, 4475632, 5810070
MAR05397 | glycogenin G11 → glycogenin G4G7 | cytosol | 2.4.1.18 | GBE1 | 12133002, 4475632, 5810070
MAR05398 | glycogenin G4G7 + 3 Pi → 3 glucose-1-phosphate + glycogenin G4G4 | cytosol | 2.4.1.1 | PYGM or PYGL or PYGB | 12133002, 4475632, 5810070
MAR08585 | 1,3-bisphospho-D-glycerate + glucose-1-phosphate → 3-phospho-D-glycerate + glucose-1,6-bisphosphate | cytosol | 2.7.1.106 | PGM2L1 | -
MAR05399 | glycogenin G4G4 → glycogenin G7G1 | cytosol | 2.4.1.25 | AGL | 12133002, 4475632, 5810070
MAR05400 | glycogenin G7G1 + H2O → glucose + glycogenin G7 | cytosol | 3.2.1.33 | AGL | 12133002, 4475632, 5810070
MAR05401 | glycogenin G7 + 7 Pi → 7 glucose-1-phosphate + glycogenin | cytosol | 2.4.1.1 | PYGM or PYGL or PYGB | 12133002, 4475632, 5810070
Glycogen Debranching Enzyme | glycogenin G4G4 + H2O → glucose + glycogenin G7 | cytosol | 3.2.1.33 | AGL | 1374391

Genes: CAPN3, GAA, GANC, MGAM, UGDH, TREH, PGGHG, GYG2, GYG1, GYS1, GYS2, PPP1R3C, PPP1R3B, GBE1, PYGM, PYGL, PYGB, AGL, LYZL1, AMY1B, AMY1C, AMY1A, AMY2B, AMY2A, SI, PGM2L1, SLC7A9, SLC3A1, SLC3A2, ENPP3, ENPP1